Fatty acid biosynthesis in Psychrobacter sp.
Subsystem of Psychrobacter_sp__S23_bc19__testmultiplegenomes_RAST_fbamodel_SEED_model (TheMEMOLab/SalmonMicrobialGenomeAtlas_SMGA), a genome-scale metabolic model of Psychrobacter sp.. It holds 40 reactions and 17 genes.
The model file names no subsystems; reactions are grouped by the subsystem or pathway that their identifiers have in BiGG, VMH, KEGG or MetaCyc, so a group may be only a fragment of its pathway.

1. (3R)-3-Hydroxybutanoyl-[acyl-carrier-protein] hydro-lyase (rxn05334_c0), EC 2.3.1.85, 2.3.1.86, 4.2.1.58
   (R)-3-Hydroxyoctanoyl-[acyl-carrier protein] <-> H2O + (2E)-Octenoyl-[acp]  (cytosol_0)
   Genes: Psychrobacter_sp._S23_bc19__testmultiplegenomes.RAST.CDS.630

2. Octanoyl acyl carrier protein malonyl CoA C acyltransferasedecarboxylating oxoacyl and enoyl reducing (rxn05325_c0), EC 1.3.1.9, 2.3.1.86
   NADH + H+ + (2E)-Octenoyl-[acp] -> NAD + Octanoyl-ACP  (cytosol_0)
   Genes: Psychrobacter_sp._S23_bc19__testmultiplegenomes.RAST.CDS.1413

3. Octanoyl acyl carrier protein malonyl acyl carrier protein C acyltransferase decarboxylating (rxn05343_c0), EC 2.3.1.179, 2.3.1.180, 2.3.1.41
   Octanoyl-ACP + Malonyl-acyl-carrierprotein- -> CO2 + 3-oxodecanoyl-acp + ACP  (cytosol_0)
   Genes: Psychrobacter_sp._S23_bc19__testmultiplegenomes.RAST.CDS.1958 or Psychrobacter_sp._S23_bc19__testmultiplegenomes.RAST.CDS.115 or Psychrobacter_sp._S23_bc19__testmultiplegenomes.RAST.CDS.22

4. (3R)-3-Hydroxydecanoyl-[acyl-carrier-protein]:NADP+ oxidoreductase (rxn05338_c0), EC 1.1.1.100, 2.3.1.85, 2.3.1.86
   NADP + (R)-3-Hydroxydecanoyl-[acyl-carrier protein] <-> NADPH + H+ + 3-oxodecanoyl-acp  (cytosol_0)
   Genes: Psychrobacter_sp._S23_bc19__testmultiplegenomes.RAST.CDS.2200 or Psychrobacter_sp._S23_bc19__testmultiplegenomes.RAST.CDS.1958 or Psychrobacter_sp._S23_bc19__testmultiplegenomes.RAST.CDS.2334

5. Acyl carrier protein acetyltransferase (rxn05458_c0)
   CoA + H+ + hexadecanoyl-acp <-> Palmitoyl-CoA + ACP  (cytosol_0)
   Genes: Psychrobacter_sp._S23_bc19__testmultiplegenomes.RAST.CDS.2201

6. Malonyl CoA acyl carrier protein S malonyltransferase (rxn05465_c0), EC 2.3.1.39, 2.3.1.85, 2.3.1.86
   H+ + Malonyl-CoA + ACP <-> CoA + Malonyl-acyl-carrierprotein-  (cytosol_0)
   Genes: Psychrobacter_sp._S23_bc19__testmultiplegenomes.RAST.CDS.2199 or Psychrobacter_sp._S23_bc19__testmultiplegenomes.RAST.CDS.2201

7. butyryl acyl carrier protein malonyl acyl carrier protein C acyltransferase decarboxylating (rxn05346_c0), EC 2.3.1.179, 2.3.1.180, 2.3.1.41
   Butyryl-ACP + Malonyl-acyl-carrierprotein- -> CO2 + 3-Oxohexanoyl-[acp] + ACP  (cytosol_0)
   Genes: Psychrobacter_sp._S23_bc19__testmultiplegenomes.RAST.CDS.1958 or Psychrobacter_sp._S23_bc19__testmultiplegenomes.RAST.CDS.115 or Psychrobacter_sp._S23_bc19__testmultiplegenomes.RAST.CDS.22

8. (3R)-3-Hydroxyhexanoyl-[acyl-carrier-protein]:NADP+ oxidoreductase (rxn05337_c0), EC 1.1.1.100, 2.3.1.85, 2.3.1.86
   NADP + D-3-Hydroxyhexanoyl-[acp] <-> NADPH + 3-Oxohexanoyl-[acp]  (cytosol_0)
   Genes: Psychrobacter_sp._S23_bc19__testmultiplegenomes.RAST.CDS.2200 or Psychrobacter_sp._S23_bc19__testmultiplegenomes.RAST.CDS.1958 or Psychrobacter_sp._S23_bc19__testmultiplegenomes.RAST.CDS.2334

9. acetyl-CoA:[acyl-carrier-protein] S-acetyltransferase (rxn05349_c0), EC 2.3.1.179, 2.3.1.180, 2.3.1.38
   Acetyl-CoA + ACP <-> CoA + Acetyl-ACP  (cytosol_0)
   Genes: Psychrobacter_sp._S23_bc19__testmultiplegenomes.RAST.CDS.1958 or Psychrobacter_sp._S23_bc19__testmultiplegenomes.RAST.CDS.2199

10. Acyl acyl carrier protein malonyl acyl carrier protein C acyltransferase decarboxylating (rxn05347_c0), EC 2.3.1.179, 2.3.1.180, 2.3.1.41
   Malonyl-acyl-carrierprotein- + Acetyl-ACP -> CO2 + Acetoacetyl-ACP + ACP  (cytosol_0)
   Genes: Psychrobacter_sp._S23_bc19__testmultiplegenomes.RAST.CDS.1958 or Psychrobacter_sp._S23_bc19__testmultiplegenomes.RAST.CDS.115 or Psychrobacter_sp._S23_bc19__testmultiplegenomes.RAST.CDS.22

11. (3R)-3-Hydroxybutanoyl-[acyl-carrier protein]:NADP+ oxidoreductase (rxn05339_c0), EC 1.1.1.100, 2.3.1.85, 2.3.1.86
   NADP + (R)-3-Hydroxybutanoyl-[acyl-carrier protein] <-> NADPH + Acetoacetyl-ACP  (cytosol_0)
   Genes: Psychrobacter_sp._S23_bc19__testmultiplegenomes.RAST.CDS.2200 or Psychrobacter_sp._S23_bc19__testmultiplegenomes.RAST.CDS.1958 or Psychrobacter_sp._S23_bc19__testmultiplegenomes.RAST.CDS.2334

12. hexanoyl acyl carrier protein malonyl acyl carrier protein C acyltransferase decarboxylating (rxn05350_c0), EC 2.3.1.179, 2.3.1.180, 2.3.1.41
   H+ + Hexanoyl-ACP + Malonyl-acyl-carrierprotein- -> CO2 + 3-oxooctanoyl-acp + ACP  (cytosol_0)
   Genes: Psychrobacter_sp._S23_bc19__testmultiplegenomes.RAST.CDS.1958 or Psychrobacter_sp._S23_bc19__testmultiplegenomes.RAST.CDS.115 or Psychrobacter_sp._S23_bc19__testmultiplegenomes.RAST.CDS.22

13. (3R)-3-Hydroxyoctanoyl-[acyl-carrier-protein]:NADP+ oxidoreductase (rxn05341_c0), EC 1.1.1.100, 2.3.1.85, 2.3.1.86
   NADP + (R)-3-Hydroxyoctanoyl-[acyl-carrier protein] <-> NADPH + H+ + 3-oxooctanoyl-acp  (cytosol_0)
   Genes: Psychrobacter_sp._S23_bc19__testmultiplegenomes.RAST.CDS.2200 or Psychrobacter_sp._S23_bc19__testmultiplegenomes.RAST.CDS.1958 or Psychrobacter_sp._S23_bc19__testmultiplegenomes.RAST.CDS.2334

14. FabH (rxn08766_c0), EC 2.3.1.180
   Acetyl-CoA + Malonyl-acyl-carrierprotein- -> CoA + CO2 + Acetoacetyl-ACP  (cytosol_0)
   Genes: Psychrobacter_sp._S23_bc19__testmultiplegenomes.RAST.CDS.1393

15. Decanoyl acyl carrier protein malonyl acyl carrier protein C acyltransferase decarboxylating (rxn05348_c0), EC 2.3.1.179, 2.3.1.180, 2.3.1.41
   Decanoyl-ACP + Malonyl-acyl-carrierprotein- -> CO2 + 3-oxododecanoyl-acp + ACP  (cytosol_0)
   Genes: Psychrobacter_sp._S23_bc19__testmultiplegenomes.RAST.CDS.1958 or Psychrobacter_sp._S23_bc19__testmultiplegenomes.RAST.CDS.115 or Psychrobacter_sp._S23_bc19__testmultiplegenomes.RAST.CDS.22

16. (3R)-3-Hydroxydodecanoyl-[acyl-carrier-protein]:NADP+ oxidoreductase (rxn05340_c0), EC 1.1.1.100, 2.3.1.85, 2.3.1.86
   NADP + D-3-Hydroxydodecanoyl-[acp] <-> NADPH + 3-oxododecanoyl-acp  (cytosol_0)
   Genes: Psychrobacter_sp._S23_bc19__testmultiplegenomes.RAST.CDS.2200 or Psychrobacter_sp._S23_bc19__testmultiplegenomes.RAST.CDS.1958 or Psychrobacter_sp._S23_bc19__testmultiplegenomes.RAST.CDS.2334

17. dodecanoyl acyl carrier protein malonyl acyl carrier protein C acyltransferase decarboxylating (rxn05345_c0), EC 2.3.1.179, 2.3.1.180, 2.3.1.41
   Dodecanoyl-ACP + Malonyl-acyl-carrierprotein- -> CO2 + 3-oxotetradecanoyl-acp + ACP  (cytosol_0)
   Genes: Psychrobacter_sp._S23_bc19__testmultiplegenomes.RAST.CDS.1958 or Psychrobacter_sp._S23_bc19__testmultiplegenomes.RAST.CDS.115 or Psychrobacter_sp._S23_bc19__testmultiplegenomes.RAST.CDS.22

18. 3R 3 Hydroxytetradecanoyl acyl carrier protein NADP plus oxidoreductase (rxn05342_c0), EC 1.1.1.100, 2.3.1.85, 2.3.1.86
   NADP + HMA <-> NADPH + 3-oxotetradecanoyl-acp  (cytosol_0)
   Genes: Psychrobacter_sp._S23_bc19__testmultiplegenomes.RAST.CDS.2200 or Psychrobacter_sp._S23_bc19__testmultiplegenomes.RAST.CDS.1958 or Psychrobacter_sp._S23_bc19__testmultiplegenomes.RAST.CDS.2334

19. Tetradecanoyl acyl carrier protein malonyl acyl carrier protein C acyltransferase decarboxylating (rxn05344_c0), EC 2.3.1.179, 2.3.1.180, 2.3.1.41
   Myristoyl-ACP + Malonyl-acyl-carrierprotein- -> CO2 + 3-oxohexadecanoyl-acp + ACP  (cytosol_0)
   Genes: Psychrobacter_sp._S23_bc19__testmultiplegenomes.RAST.CDS.1958 or Psychrobacter_sp._S23_bc19__testmultiplegenomes.RAST.CDS.115 or Psychrobacter_sp._S23_bc19__testmultiplegenomes.RAST.CDS.22

20. (3R)-3-Hydroxypalmitoyl-[acyl-carrier-protein]:NADP+ oxidoreductase (rxn05336_c0), EC 1.1.1.100, 2.3.1.85, 2.3.1.86
   NADP + R-3-hydroxypalmitoyl-acyl-carrierprotein- <-> NADPH + 3-oxohexadecanoyl-acp  (cytosol_0)
   Genes: Psychrobacter_sp._S23_bc19__testmultiplegenomes.RAST.CDS.2200 or Psychrobacter_sp._S23_bc19__testmultiplegenomes.RAST.CDS.1958 or Psychrobacter_sp._S23_bc19__testmultiplegenomes.RAST.CDS.2334

21. Octanoyl acyl carrier protein malonyl CoA C acyltransferasedecarboxylating oxoacyl and enoyl reducing and thioester hydrolysing (rxn05352_c0), EC 1.3.1.10, 1.3.1.39, 2.3.1.85
   NADPH + H+ + (2E)-Octenoyl-[acp] -> NADP + Octanoyl-ACP  (cytosol_0)
   Genes: Psychrobacter_sp._S23_bc19__testmultiplegenomes.RAST.CDS.1958

22. (3R)-3-Hydroxybutanoyl-[acyl-carrier-protein] hydro-lyase (rxn05329_c0), EC 4.2.1.58
   (R)-3-Hydroxybutanoyl-[acyl-carrier protein] <-> H2O + But-2-enoyl-[acyl-carrier protein]  (cytosol_0)
   Genes: Psychrobacter_sp._S23_bc19__testmultiplegenomes.RAST.CDS.630

23. Butyryl acyl carrier protein malonyl CoA C acyltransferasedecarboxylating oxoacyl and enoyl reducing and thioester hydrolysing (rxn05353_c0), EC 1.3.1.10
   NADPH + 2 H+ + But-2-enoyl-[acyl-carrier protein] -> NADP + Butyryl-ACP  (cytosol_0)
   Genes: Psychrobacter_sp._S23_bc19__testmultiplegenomes.RAST.CDS.1958

24. Butyryl acyl carrier protein malonyl CoA C acyltransferasedecarboxylating oxoacyl and enoyl reducing (rxn05322_c0), EC 1.3.1.9, 2.3.1.86
   NADH + 2 H+ + But-2-enoyl-[acyl-carrier protein] -> NAD + Butyryl-ACP  (cytosol_0)
   Genes: Psychrobacter_sp._S23_bc19__testmultiplegenomes.RAST.CDS.1413

25. Tetradecanoyl acyl carrier protein malonyl CoA C acyltransferasedecarboxylating oxoacyl and enoyl reducing and thioester hydrolysing (rxn05351_c0), EC 1.3.1.10, 2.3.1.85
   NADPH + 2 H+ + (2E)-Tetradecenoyl-[acp] -> NADP + Myristoyl-ACP  (cytosol_0)
   Genes: Psychrobacter_sp._S23_bc19__testmultiplegenomes.RAST.CDS.1958

26. (3R)-3-Hydroxybutanoyl-[acyl-carrier-protein] hydro-lyase (rxn05330_c0), EC 2.3.1.85, 2.3.1.86, 4.2.1.58
   D-3-Hydroxyhexanoyl-[acp] <-> H2O + (2E)-Hexenoyl-[acp]  (cytosol_0)
   Genes: Psychrobacter_sp._S23_bc19__testmultiplegenomes.RAST.CDS.630

27. Hexanoyl acyl carrier protein oxoacyl and enoyl reducing and thioester hydrolysing (rxn05357_c0), EC 1.3.1.10, 1.3.1.39, 2.3.1.85
   NADPH + H+ + (2E)-Hexenoyl-[acp] -> NADP + Hexanoyl-ACP  (cytosol_0)
   Genes: Psychrobacter_sp._S23_bc19__testmultiplegenomes.RAST.CDS.1958

28. Hexanoyl acyl carrier protein malonyl CoA C acyltransferasedecarboxylating oxoacyl and enoyl reducing (rxn05326_c0), EC 1.3.1.9, 2.3.1.86
   NADH + H+ + (2E)-Hexenoyl-[acp] -> NAD + Hexanoyl-ACP  (cytosol_0)
   Genes: Psychrobacter_sp._S23_bc19__testmultiplegenomes.RAST.CDS.1413

29. Palmitate:CoA ligase (AMP-forming) (rxn00947_c0), EC 6.2.1.3
   ATP + CoA + Palmitate -> PPi + AMP + H+ + Palmitoyl-CoA  (cytosol_0)
   Genes: Psychrobacter_sp._S23_bc19__testmultiplegenomes.RAST.CDS.1097 or Psychrobacter_sp._S23_bc19__testmultiplegenomes.RAST.CDS.155 or Psychrobacter_sp._S23_bc19__testmultiplegenomes.RAST.CDS.1096 or Psychrobacter_sp._S23_bc19__testmultiplegenomes.RAST.CDS.154 or Psychrobacter_sp._S23_bc19__testmultiplegenomes.RAST.CDS.2026

30. (3R)-3-Hydroxybutanoyl-[acyl-carrier-protein] hydro-lyase (rxn05331_c0), EC 2.3.1.85, 2.3.1.86, 4.2.1.58
   D-3-Hydroxydodecanoyl-[acp] <-> H2O + (2E)-Dodecenoyl-[acp]  (cytosol_0)
   Genes: Psychrobacter_sp._S23_bc19__testmultiplegenomes.RAST.CDS.630

31. Dodecanoyl acyl carrier protein malonyl CoA C acyltransferasedecarboxylating oxoacyl and enoyl reducing (rxn05324_c0), EC 1.3.1.9, 2.3.1.86
   NADH + 2 H+ + (2E)-Dodecenoyl-[acp] -> NAD + Dodecanoyl-ACP  (cytosol_0)
   Genes: Psychrobacter_sp._S23_bc19__testmultiplegenomes.RAST.CDS.1413

32. Dodecanoyl acyl carrier protein malonyl CoA C acyltransferasedecarboxylating oxoacyl and enoyl reducing and thioester hydrolysing (rxn05355_c0), EC 1.3.1.10, 1.3.1.39, 2.3.1.85
   NADPH + 2 H+ + (2E)-Dodecenoyl-[acp] -> NADP + Dodecanoyl-ACP  (cytosol_0)
   Genes: Psychrobacter_sp._S23_bc19__testmultiplegenomes.RAST.CDS.1958

33. Acetyl-CoA:carbon-dioxide ligase (ADP-forming) (rxn00533_c0), EC 6.4.1.2
   ATP + Acetyl-CoA + H2CO3 -> ADP + Phosphate + H+ + Malonyl-CoA  (cytosol_0)
   Genes: Psychrobacter_sp._S23_bc19__testmultiplegenomes.RAST.CDS.2621 or Psychrobacter_sp._S23_bc19__testmultiplegenomes.RAST.CDS.2255

34. Tetradecanoyl acyl carrier protein malonyl CoA C acyltransferasedecarboxylating oxoacyl and enoyl reducing (rxn05323_c0), EC 1.3.1.9, 2.3.1.86
   NADH + 2 H+ + (2E)-Tetradecenoyl-[acp] -> NAD + Myristoyl-ACP  (cytosol_0)
   Genes: Psychrobacter_sp._S23_bc19__testmultiplegenomes.RAST.CDS.1413

35. (3R)-3-Hydroxypalmitoyl-[acyl-carrier-protein] hydro-lyase (rxn05332_c0), EC 2.3.1.85, 2.3.1.86, 4.2.1.61
   R-3-hydroxypalmitoyl-acyl-carrierprotein- <-> H2O + (2E)-Hexadecenoyl-[acp]  (cytosol_0)
   Genes: Psychrobacter_sp._S23_bc19__testmultiplegenomes.RAST.CDS.630

36. Hexadecanoyl acyl carrier protein malonyl CoA C acyltransferasedecarboxylating oxoacyl and enoyl reducing and thioester hydrolysing (rxn05354_c0), EC 1.3.1.10, 2.3.1.85
   NADPH + H+ + (2E)-Hexadecenoyl-[acp] -> NADP + hexadecanoyl-acp  (cytosol_0)
   Genes: Psychrobacter_sp._S23_bc19__testmultiplegenomes.RAST.CDS.1958

37. Hexadecanoyl acyl carrier protein malonyl CoA C acyltransferasedecarboxylating oxoacyl and enoyl reducing (rxn05328_c0), EC 1.3.1.9, 2.3.1.86
   NADH + H+ + (2E)-Hexadecenoyl-[acp] -> NAD + hexadecanoyl-acp  (cytosol_0)
   Genes: Psychrobacter_sp._S23_bc19__testmultiplegenomes.RAST.CDS.1413

38. (3R)-3-Hydroxybutanoyl-[acyl-carrier-protein] hydro-lyase (rxn05333_c0), EC 2.3.1.85, 2.3.1.86, 4.2.1.58
   (R)-3-Hydroxydecanoyl-[acyl-carrier protein] -> H2O + (2E)-Decenoyl-[acp] + H+  (cytosol_0)
   Genes: unknown gene

39. Decanoyl acyl carrier protein malonyl CoA C acyltransferasedecarboxylating oxoacyl and enoyl reducing (rxn05327_c0), EC 1.3.1.9, 2.3.1.86
   NADH + 2 H+ + (2E)-Decenoyl-[acp] -> NAD + Decanoyl-ACP  (cytosol_0)
   Genes: Psychrobacter_sp._S23_bc19__testmultiplegenomes.RAST.CDS.1413

40. Decanoyl acyl carrier protein malonyl CoA C acyltransferasedecarboxylating oxoacyl and enoyl reducing and thioester hydrolysing (rxn05356_c0), EC 1.3.1.10, 2.3.1.85
   NADPH + 2 H+ + (2E)-Decenoyl-[acp] -> NADP + Decanoyl-ACP  (cytosol_0)
   Genes: Psychrobacter_sp._S23_bc19__testmultiplegenomes.RAST.CDS.1958